Cardiolipin synthase (gene CRLS1, UniProt Q9UJA2, HMDBP03379, locus 20p13-p12.3); also called CLS, Protein GCD10 homolog (part 39 of 79)

Organism: Homo sapiens

Pathways:
Cardiolipin Biosynthesis CL(i-12:0/a-21:0/i-12:0/a-21:0) (SMP50525); Cardiolipin Biosynthesis CL(i-12:0/a-21:0/i-12:0/a-25:0) (SMP50526); Cardiolipin Biosynthesis CL(i-12:0/a-21:0/i-12:0/i-12:0) (SMP50527); Cardiolipin Biosynthesis CL(i-12:0/a-21:0/i-12:0/i-13:0) (SMP50528); Cardiolipin Biosynthesis CL(i-12:0/a-21:0/i-12:0/i-14:0) (SMP50529); Cardiolipin Biosynthesis CL(i-12:0/a-21:0/i-12:0/i-15:0) (SMP50530); Cardiolipin Biosynthesis CL(i-12:0/a-21:0/i-12:0/i-16:0) (SMP50531); Cardiolipin Biosynthesis CL(i-12:0/a-21:0/i-12:0/i-17:0) (SMP50532); Cardiolipin Biosynthesis CL(i-12:0/a-21:0/i-12:0/i-18:0) (SMP50533); Cardiolipin Biosynthesis CL(i-12:0/a-21:0/i-12:0/i-19:0) (SMP50534); Cardiolipin Biosynthesis CL(i-12:0/a-21:0/i-12:0/i-20:0) (SMP50535); Cardiolipin Biosynthesis CL(i-12:0/a-21:0/i-12:0/i-21:0) (SMP50536); Cardiolipin Biosynthesis CL(i-12:0/a-21:0/i-12:0/i-22:0) (SMP50537); Cardiolipin Biosynthesis CL(i-12:0/a-21:0/i-12:0/i-24:0) (SMP50538); Cardiolipin Biosynthesis CL(i-12:0/a-21:0/i-13:0/18:2(9Z,11Z)) (SMP50539); Cardiolipin Biosynthesis CL(i-12:0/a-21:0/i-13:0/a-13:0) (SMP50540); Cardiolipin Biosynthesis CL(i-12:0/a-21:0/i-13:0/a-15:0) (SMP50541); Cardiolipin Biosynthesis CL(i-12:0/a-21:0/i-13:0/a-17:0) (SMP50542); Cardiolipin Biosynthesis CL(i-12:0/a-21:0/i-13:0/a-21:0) (SMP50543); Cardiolipin Biosynthesis CL(i-12:0/a-21:0/i-13:0/a-25:0) (SMP50544); Cardiolipin Biosynthesis CL(i-12:0/a-21:0/i-13:0/i-12:0) (SMP50545); Cardiolipin Biosynthesis CL(i-12:0/a-21:0/i-13:0/i-13:0) (SMP50546); Cardiolipin Biosynthesis CL(i-12:0/a-21:0/i-13:0/i-14:0) (SMP50547); Cardiolipin Biosynthesis CL(i-12:0/a-21:0/i-13:0/i-15:0) (SMP50548); Cardiolipin Biosynthesis CL(i-12:0/a-21:0/i-13:0/i-16:0) (SMP50549); Cardiolipin Biosynthesis CL(i-12:0/a-21:0/i-13:0/i-17:0) (SMP50550); Cardiolipin Biosynthesis CL(i-12:0/a-21:0/i-13:0/i-18:0) (SMP50551); Cardiolipin Biosynthesis CL(i-12:0/a-21:0/i-13:0/i-19:0) (SMP50552); Cardiolipin Biosynthesis CL(i-12:0/a-21:0/i-13:0/i-20:0) (SMP50553); Cardiolipin Biosynthesis CL(i-12:0/a-21:0/i-13:0/i-21:0) (SMP50554); Cardiolipin Biosynthesis CL(i-12:0/a-21:0/i-13:0/i-22:0) (SMP50555); Cardiolipin Biosynthesis CL(i-12:0/a-21:0/i-13:0/i-24:0) (SMP50556); Cardiolipin Biosynthesis CL(i-12:0/a-21:0/i-14:0/18:2(9Z,11Z)) (SMP50557); Cardiolipin Biosynthesis CL(i-12:0/a-21:0/i-14:0/a-13:0) (SMP50558); Cardiolipin Biosynthesis CL(i-12:0/a-21:0/i-14:0/a-15:0) (SMP50559); Cardiolipin Biosynthesis CL(i-12:0/a-21:0/i-14:0/a-17:0) (SMP50560); Cardiolipin Biosynthesis CL(i-12:0/a-21:0/i-14:0/a-21:0) (SMP50561); Cardiolipin Biosynthesis CL(i-12:0/a-21:0/i-14:0/a-25:0) (SMP50562); Cardiolipin Biosynthesis CL(i-12:0/a-21:0/i-14:0/i-12:0) (SMP50563); Cardiolipin Biosynthesis CL(i-12:0/a-21:0/i-14:0/i-13:0) (SMP50564); Cardiolipin Biosynthesis CL(i-12:0/a-21:0/i-14:0/i-14:0) (SMP50565); Cardiolipin Biosynthesis CL(i-12:0/a-21:0/i-14:0/i-15:0) (SMP50566); Cardiolipin Biosynthesis CL(i-12:0/a-21:0/i-14:0/i-16:0) (SMP50567); Cardiolipin Biosynthesis CL(i-12:0/a-21:0/i-14:0/i-17:0) (SMP50568); Cardiolipin Biosynthesis CL(i-12:0/a-21:0/i-14:0/i-18:0) (SMP50569); Cardiolipin Biosynthesis CL(i-12:0/a-21:0/i-14:0/i-19:0) (SMP50570); Cardiolipin Biosynthesis CL(i-12:0/a-21:0/i-14:0/i-20:0) (SMP50571); Cardiolipin Biosynthesis CL(i-12:0/a-21:0/i-14:0/i-21:0) (SMP50572); Cardiolipin Biosynthesis CL(i-12:0/a-21:0/i-14:0/i-22:0) (SMP50573); Cardiolipin Biosynthesis CL(i-12:0/a-21:0/i-14:0/i-24:0) (SMP50574); Cardiolipin Biosynthesis CL(i-12:0/a-21:0/i-15:0/18:2(9Z,11Z)) (SMP50575); Cardiolipin Biosynthesis CL(i-12:0/a-21:0/i-15:0/a-13:0) (SMP50576); Cardiolipin Biosynthesis CL(i-12:0/a-21:0/i-15:0/a-15:0) (SMP50577); Cardiolipin Biosynthesis CL(i-12:0/a-21:0/i-15:0/a-17:0) (SMP50578); Cardiolipin Biosynthesis CL(i-12:0/a-21:0/i-15:0/a-21:0) (SMP50579); Cardiolipin Biosynthesis CL(i-12:0/a-21:0/i-15:0/a-25:0) (SMP50580); Cardiolipin Biosynthesis CL(i-12:0/a-21:0/i-15:0/i-12:0) (SMP50581); Cardiolipin Biosynthesis CL(i-12:0/a-21:0/i-15:0/i-13:0) (SMP50582); Cardiolipin Biosynthesis CL(i-12:0/a-21:0/i-15:0/i-14:0) (SMP50583); Cardiolipin Biosynthesis CL(i-12:0/a-21:0/i-15:0/i-15:0) (SMP50584); Cardiolipin Biosynthesis CL(i-12:0/a-21:0/i-15:0/i-16:0) (SMP50585); Cardiolipin Biosynthesis CL(i-12:0/a-21:0/i-15:0/i-17:0) (SMP50586); Cardiolipin Biosynthesis CL(i-12:0/a-21:0/i-15:0/i-18:0) (SMP50587); Cardiolipin Biosynthesis CL(i-12:0/a-21:0/i-15:0/i-19:0) (SMP50588); Cardiolipin Biosynthesis CL(i-12:0/a-21:0/i-15:0/i-20:0) (SMP50589); Cardiolipin Biosynthesis CL(i-12:0/a-21:0/i-15:0/i-21:0) (SMP50590); Cardiolipin Biosynthesis CL(i-12:0/a-21:0/i-15:0/i-22:0) (SMP50591); Cardiolipin Biosynthesis CL(i-12:0/a-21:0/i-15:0/i-24:0) (SMP50592); Cardiolipin Biosynthesis CL(i-12:0/a-21:0/i-16:0/18:2(9Z,11Z)) (SMP50593); Cardiolipin Biosynthesis CL(i-12:0/a-21:0/i-16:0/a-13:0) (SMP50594); Cardiolipin Biosynthesis CL(i-12:0/a-21:0/i-16:0/a-15:0) (SMP50595); Cardiolipin Biosynthesis CL(i-12:0/a-21:0/i-16:0/a-17:0) (SMP50596); Cardiolipin Biosynthesis CL(i-12:0/a-21:0/i-16:0/a-21:0) (SMP50597); Cardiolipin Biosynthesis CL(i-12:0/a-21:0/i-16:0/a-25:0) (SMP50598); Cardiolipin Biosynthesis CL(i-12:0/a-21:0/i-16:0/i-12:0) (SMP50599); Cardiolipin Biosynthesis CL(i-12:0/a-21:0/i-16:0/i-13:0) (SMP50600); Cardiolipin Biosynthesis CL(i-12:0/a-21:0/i-16:0/i-14:0) (SMP50601); Cardiolipin Biosynthesis CL(i-12:0/a-21:0/i-16:0/i-15:0) (SMP50602); Cardiolipin Biosynthesis CL(i-12:0/a-21:0/i-16:0/i-16:0) (SMP50603); Cardiolipin Biosynthesis CL(i-12:0/a-21:0/i-16:0/i-17:0) (SMP50604); Cardiolipin Biosynthesis CL(i-12:0/a-21:0/i-16:0/i-18:0) (SMP50605); Cardiolipin Biosynthesis CL(i-12:0/a-21:0/i-16:0/i-19:0) (SMP50606); Cardiolipin Biosynthesis CL(i-12:0/a-21:0/i-16:0/i-20:0) (SMP50607); Cardiolipin Biosynthesis CL(i-12:0/a-21:0/i-16:0/i-21:0) (SMP50608); Cardiolipin Biosynthesis CL(i-12:0/a-21:0/i-16:0/i-22:0) (SMP50609); Cardiolipin Biosynthesis CL(i-12:0/a-21:0/i-16:0/i-24:0) (SMP50610); Cardiolipin Biosynthesis CL(i-12:0/a-21:0/i-17:0/18:2(9Z,11Z)) (SMP50611); Cardiolipin Biosynthesis CL(i-12:0/a-21:0/i-17:0/a-13:0) (SMP50612); Cardiolipin Biosynthesis CL(i-12:0/a-21:0/i-17:0/a-15:0) (SMP50613); Cardiolipin Biosynthesis CL(i-12:0/a-21:0/i-17:0/a-17:0) (SMP50614); Cardiolipin Biosynthesis CL(i-12:0/a-21:0/i-17:0/a-21:0) (SMP50615); Cardiolipin Biosynthesis CL(i-12:0/a-21:0/i-17:0/a-25:0) (SMP50616); Cardiolipin Biosynthesis CL(i-12:0/a-21:0/i-17:0/i-12:0) (SMP50617); Cardiolipin Biosynthesis CL(i-12:0/a-21:0/i-17:0/i-13:0) (SMP50618); Cardiolipin Biosynthesis CL(i-12:0/a-21:0/i-17:0/i-14:0) (SMP50619); Cardiolipin Biosynthesis CL(i-12:0/a-21:0/i-17:0/i-15:0) (SMP50620); Cardiolipin Biosynthesis CL(i-12:0/a-21:0/i-17:0/i-16:0) (SMP50621); Cardiolipin Biosynthesis CL(i-12:0/a-21:0/i-17:0/i-17:0) (SMP50622); Cardiolipin Biosynthesis CL(i-12:0/a-21:0/i-17:0/i-18:0) (SMP50623); Cardiolipin Biosynthesis CL(i-12:0/a-21:0/i-17:0/i-19:0) (SMP50624); Cardiolipin Biosynthesis CL(i-12:0/a-21:0/i-17:0/i-20:0) (SMP50625); Cardiolipin Biosynthesis CL(i-12:0/a-21:0/i-17:0/i-21:0) (SMP50626); Cardiolipin Biosynthesis CL(i-12:0/a-21:0/i-17:0/i-22:0) (SMP50627); Cardiolipin Biosynthesis CL(i-12:0/a-21:0/i-17:0/i-24:0) (SMP50628); Cardiolipin Biosynthesis CL(i-12:0/a-21:0/i-18:0/18:2(9Z,11Z)) (SMP50629); Cardiolipin Biosynthesis CL(i-12:0/a-21:0/i-18:0/a-13:0) (SMP50630); Cardiolipin Biosynthesis CL(i-12:0/a-21:0/i-18:0/a-15:0) (SMP50631); Cardiolipin Biosynthesis CL(i-12:0/a-21:0/i-18:0/a-17:0) (SMP50632); Cardiolipin Biosynthesis CL(i-12:0/a-21:0/i-18:0/a-21:0) (SMP50633); Cardiolipin Biosynthesis CL(i-12:0/a-21:0/i-18:0/a-25:0) (SMP50634); Cardiolipin Biosynthesis CL(i-12:0/a-21:0/i-18:0/i-12:0) (SMP50635); Cardiolipin Biosynthesis CL(i-12:0/a-21:0/i-18:0/i-13:0) (SMP50636); Cardiolipin Biosynthesis CL(i-12:0/a-21:0/i-18:0/i-14:0) (SMP50637); Cardiolipin Biosynthesis CL(i-12:0/a-21:0/i-18:0/i-15:0) (SMP50638); Cardiolipin Biosynthesis CL(i-12:0/a-21:0/i-18:0/i-16:0) (SMP50639); Cardiolipin Biosynthesis CL(i-12:0/a-21:0/i-18:0/i-17:0) (SMP50640); Cardiolipin Biosynthesis CL(i-12:0/a-21:0/i-18:0/i-18:0) (SMP50641); Cardiolipin Biosynthesis CL(i-12:0/a-21:0/i-18:0/i-19:0) (SMP50642); Cardiolipin Biosynthesis CL(i-12:0/a-21:0/i-18:0/i-20:0) (SMP50643); Cardiolipin Biosynthesis CL(i-12:0/a-21:0/i-18:0/i-21:0) (SMP50644); Cardiolipin Biosynthesis CL(i-12:0/a-21:0/i-18:0/i-22:0) (SMP50645); Cardiolipin Biosynthesis CL(i-12:0/a-21:0/i-18:0/i-24:0) (SMP50646); Cardiolipin Biosynthesis CL(i-12:0/a-21:0/i-19:0/18:2(9Z,11Z)) (SMP50647); Cardiolipin Biosynthesis CL(i-12:0/a-21:0/i-19:0/a-13:0) (SMP50648); Cardiolipin Biosynthesis CL(i-12:0/a-21:0/i-19:0/a-15:0) (SMP50649); Cardiolipin Biosynthesis CL(i-12:0/a-21:0/i-19:0/a-17:0) (SMP50650); Cardiolipin Biosynthesis CL(i-12:0/a-21:0/i-19:0/a-21:0) (SMP50651); Cardiolipin Biosynthesis CL(i-12:0/a-21:0/i-19:0/a-25:0) (SMP50652); Cardiolipin Biosynthesis CL(i-12:0/a-21:0/i-19:0/i-12:0) (SMP50653); Cardiolipin Biosynthesis CL(i-12:0/a-21:0/i-19:0/i-13:0) (SMP50654); Cardiolipin Biosynthesis CL(i-12:0/a-21:0/i-19:0/i-14:0) (SMP50655); Cardiolipin Biosynthesis CL(i-12:0/a-21:0/i-19:0/i-15:0) (SMP50656); Cardiolipin Biosynthesis CL(i-12:0/a-21:0/i-19:0/i-16:0) (SMP50657); Cardiolipin Biosynthesis CL(i-12:0/a-21:0/i-19:0/i-17:0) (SMP50658); Cardiolipin Biosynthesis CL(i-12:0/a-21:0/i-19:0/i-18:0) (SMP50659); Cardiolipin Biosynthesis CL(i-12:0/a-21:0/i-19:0/i-19:0) (SMP50660); Cardiolipin Biosynthesis CL(i-12:0/a-21:0/i-19:0/i-20:0) (SMP50661); Cardiolipin Biosynthesis CL(i-12:0/a-21:0/i-19:0/i-21:0) (SMP50662); Cardiolipin Biosynthesis CL(i-12:0/a-21:0/i-19:0/i-22:0) (SMP50663); Cardiolipin Biosynthesis CL(i-12:0/a-21:0/i-19:0/i-24:0) (SMP50664); Cardiolipin Biosynthesis CL(i-12:0/a-21:0/i-20:0/18:2(9Z,11Z)) (SMP50665); Cardiolipin Biosynthesis CL(i-12:0/a-21:0/i-20:0/a-13:0) (SMP50666); Cardiolipin Biosynthesis CL(i-12:0/a-21:0/i-20:0/a-15:0) (SMP50667); Cardiolipin Biosynthesis CL(i-12:0/a-21:0/i-20:0/a-17:0) (SMP50668); Cardiolipin Biosynthesis CL(i-12:0/a-21:0/i-20:0/a-21:0) (SMP50669); Cardiolipin Biosynthesis CL(i-12:0/a-21:0/i-20:0/a-25:0) (SMP50670); Cardiolipin Biosynthesis CL(i-12:0/a-21:0/i-20:0/i-12:0) (SMP50671); Cardiolipin Biosynthesis CL(i-12:0/a-21:0/i-20:0/i-13:0) (SMP50672); Cardiolipin Biosynthesis CL(i-12:0/a-21:0/i-20:0/i-14:0) (SMP50673); Cardiolipin Biosynthesis CL(i-12:0/a-21:0/i-20:0/i-15:0) (SMP50674); Cardiolipin Biosynthesis CL(i-12:0/a-21:0/i-20:0/i-16:0) (SMP50675); Cardiolipin Biosynthesis CL(i-12:0/a-21:0/i-20:0/i-17:0) (SMP50676); Cardiolipin Biosynthesis CL(i-12:0/a-21:0/i-20:0/i-18:0) (SMP50677); Cardiolipin Biosynthesis CL(i-12:0/a-21:0/i-20:0/i-19:0) (SMP50678); Cardiolipin Biosynthesis CL(i-12:0/a-21:0/i-20:0/i-20:0) (SMP50679); Cardiolipin Biosynthesis CL(i-12:0/a-21:0/i-20:0/i-21:0) (SMP50680); Cardiolipin Biosynthesis CL(i-12:0/a-21:0/i-20:0/i-22:0) (SMP50681); Cardiolipin Biosynthesis CL(i-12:0/a-21:0/i-20:0/i-24:0) (SMP50682); Cardiolipin Biosynthesis CL(i-12:0/a-21:0/i-21:0/18:2(9Z,11Z)) (SMP50683); Cardiolipin Biosynthesis CL(i-12:0/a-21:0/i-21:0/a-13:0) (SMP50684); Cardiolipin Biosynthesis CL(i-12:0/a-21:0/i-21:0/a-15:0) (SMP50685); Cardiolipin Biosynthesis CL(i-12:0/a-21:0/i-21:0/a-17:0) (SMP50686); Cardiolipin Biosynthesis CL(i-12:0/a-21:0/i-21:0/a-21:0) (SMP50687); Cardiolipin Biosynthesis CL(i-12:0/a-21:0/i-21:0/a-25:0) (SMP50688); Cardiolipin Biosynthesis CL(i-12:0/a-21:0/i-21:0/i-12:0) (SMP50689); Cardiolipin Biosynthesis CL(i-12:0/a-21:0/i-21:0/i-13:0) (SMP50690); Cardiolipin Biosynthesis CL(i-12:0/a-21:0/i-21:0/i-14:0) (SMP50691); Cardiolipin Biosynthesis CL(i-12:0/a-21:0/i-21:0/i-15:0) (SMP50692); Cardiolipin Biosynthesis CL(i-12:0/a-21:0/i-21:0/i-16:0) (SMP50693); Cardiolipin Biosynthesis CL(i-12:0/a-21:0/i-21:0/i-17:0) (SMP50694); Cardiolipin Biosynthesis CL(i-12:0/a-21:0/i-21:0/i-18:0) (SMP50695); Cardiolipin Biosynthesis CL(i-12:0/a-21:0/i-21:0/i-19:0) (SMP50696); Cardiolipin Biosynthesis CL(i-12:0/a-21:0/i-21:0/i-20:0) (SMP50697); Cardiolipin Biosynthesis CL(i-12:0/a-21:0/i-21:0/i-21:0) (SMP50698); Cardiolipin Biosynthesis CL(i-12:0/a-21:0/i-21:0/i-22:0) (SMP50699); Cardiolipin Biosynthesis CL(i-12:0/a-21:0/i-21:0/i-24:0) (SMP50700); Cardiolipin Biosynthesis CL(i-12:0/a-21:0/i-22:0/18:2(9Z,11Z)) (SMP50701); Cardiolipin Biosynthesis CL(i-12:0/a-21:0/i-22:0/a-13:0) (SMP50702); Cardiolipin Biosynthesis CL(i-12:0/a-21:0/i-22:0/a-15:0) (SMP50703); Cardiolipin Biosynthesis CL(i-12:0/a-21:0/i-22:0/a-17:0) (SMP50704); Cardiolipin Biosynthesis CL(i-12:0/a-21:0/i-22:0/a-21:0) (SMP50705); Cardiolipin Biosynthesis CL(i-12:0/a-21:0/i-22:0/a-25:0) (SMP50706); Cardiolipin Biosynthesis CL(i-12:0/a-21:0/i-22:0/i-12:0) (SMP50707); Cardiolipin Biosynthesis CL(i-12:0/a-21:0/i-22:0/i-13:0) (SMP50708); Cardiolipin Biosynthesis CL(i-12:0/a-21:0/i-22:0/i-14:0) (SMP50709); Cardiolipin Biosynthesis CL(i-12:0/a-21:0/i-22:0/i-15:0) (SMP50710); Cardiolipin Biosynthesis CL(i-12:0/a-21:0/i-22:0/i-16:0) (SMP50711); Cardiolipin Biosynthesis CL(i-12:0/a-21:0/i-22:0/i-17:0) (SMP50712); Cardiolipin Biosynthesis CL(i-12:0/a-21:0/i-22:0/i-18:0) (SMP50713); Cardiolipin Biosynthesis CL(i-12:0/a-21:0/i-22:0/i-19:0) (SMP50714); Cardiolipin Biosynthesis CL(i-12:0/a-21:0/i-22:0/i-20:0) (SMP50715); Cardiolipin Biosynthesis CL(i-12:0/a-21:0/i-22:0/i-21:0) (SMP50716); Cardiolipin Biosynthesis CL(i-12:0/a-21:0/i-22:0/i-22:0) (SMP50717); Cardiolipin Biosynthesis CL(i-12:0/a-21:0/i-22:0/i-24:0) (SMP50718); Cardiolipin Biosynthesis CL(i-12:0/a-21:0/i-24:0/18:2(9Z,11Z)) (SMP50719); Cardiolipin Biosynthesis CL(i-12:0/a-21:0/i-24:0/a-13:0) (SMP50720); Cardiolipin Biosynthesis CL(i-12:0/a-21:0/i-24:0/a-15:0) (SMP50721); Cardiolipin Biosynthesis CL(i-12:0/a-21:0/i-24:0/a-17:0) (SMP50722); Cardiolipin Biosynthesis CL(i-12:0/a-21:0/i-24:0/a-21:0) (SMP50723); Cardiolipin Biosynthesis CL(i-12:0/a-21:0/i-24:0/a-25:0) (SMP50724); Cardiolipin Biosynthesis CL(i-12:0/a-21:0/i-24:0/i-12:0) (SMP50725); Cardiolipin Biosynthesis CL(i-12:0/a-21:0/i-24:0/i-13:0) (SMP50726); Cardiolipin Biosynthesis CL(i-12:0/a-21:0/i-24:0/i-14:0) (SMP50727); Cardiolipin Biosynthesis CL(i-12:0/a-21:0/i-24:0/i-15:0) (SMP50728); Cardiolipin Biosynthesis CL(i-12:0/a-21:0/i-24:0/i-16:0) (SMP50729); Cardiolipin Biosynthesis CL(i-12:0/a-21:0/i-24:0/i-17:0) (SMP50730); Cardiolipin Biosynthesis CL(i-12:0/a-21:0/i-24:0/i-18:0) (SMP50731); Cardiolipin Biosynthesis CL(i-12:0/a-21:0/i-24:0/i-19:0) (SMP50732); Cardiolipin Biosynthesis CL(i-12:0/a-21:0/i-24:0/i-20:0) (SMP50733); Cardiolipin Biosynthesis CL(i-12:0/a-21:0/i-24:0/i-21:0) (SMP50734); Cardiolipin Biosynthesis CL(i-12:0/a-21:0/i-24:0/i-22:0) (SMP50735); Cardiolipin Biosynthesis CL(i-12:0/a-21:0/i-24:0/i-24:0) (SMP50736); Cardiolipin Biosynthesis CL(i-12:0/a-25:0/18:2(9Z,11Z)/18:2(9Z,11Z)) (SMP50737); Cardiolipin Biosynthesis CL(i-12:0/a-25:0/18:2(9Z,11Z)/a-13:0) (SMP50738); Cardiolipin Biosynthesis CL(i-12:0/a-25:0/18:2(9Z,11Z)/a-15:0) (SMP50739); Cardiolipin Biosynthesis CL(i-12:0/a-25:0/18:2(9Z,11Z)/a-17:0) (SMP50740); Cardiolipin Biosynthesis CL(i-12:0/a-25:0/18:2(9Z,11Z)/a-21:0) (SMP50741); Cardiolipin Biosynthesis CL(i-12:0/a-25:0/18:2(9Z,11Z)/a-25:0) (SMP50742); Cardiolipin Biosynthesis CL(i-12:0/a-25:0/18:2(9Z,11Z)/i-12:0) (SMP50743); Cardiolipin Biosynthesis CL(i-12:0/a-25:0/18:2(9Z,11Z)/i-13:0) (SMP50744); Cardiolipin Biosynthesis CL(i-12:0/a-25:0/18:2(9Z,11Z)/i-14:0) (SMP50745); Cardiolipin Biosynthesis CL(i-12:0/a-25:0/18:2(9Z,11Z)/i-15:0) (SMP50746); Cardiolipin Biosynthesis CL(i-12:0/a-25:0/18:2(9Z,11Z)/i-16:0) (SMP50747); Cardiolipin Biosynthesis CL(i-12:0/a-25:0/18:2(9Z,11Z)/i-17:0) (SMP50748); Cardiolipin Biosynthesis CL(i-12:0/a-25:0/18:2(9Z,11Z)/i-18:0) (SMP50749); Cardiolipin Biosynthesis CL(i-12:0/a-25:0/18:2(9Z,11Z)/i-19:0) (SMP50750); Cardiolipin Biosynthesis CL(i-12:0/a-25:0/18:2(9Z,11Z)/i-20:0) (SMP50751); Cardiolipin Biosynthesis CL(i-12:0/a-25:0/18:2(9Z,11Z)/i-21:0) (SMP50752); Cardiolipin Biosynthesis CL(i-12:0/a-25:0/18:2(9Z,11Z)/i-22:0) (SMP50753); Cardiolipin Biosynthesis CL(i-12:0/a-25:0/18:2(9Z,11Z)/i-24:0) (SMP50754); Cardiolipin Biosynthesis CL(i-12:0/a-25:0/a-13:0/18:2(9Z,11Z)) (SMP50755); Cardiolipin Biosynthesis CL(i-12:0/a-25:0/a-13:0/a-13:0) (SMP50756); Cardiolipin Biosynthesis CL(i-12:0/a-25:0/a-13:0/a-15:0) (SMP50757); Cardiolipin Biosynthesis CL(i-12:0/a-25:0/a-13:0/a-17:0) (SMP50758); Cardiolipin Biosynthesis CL(i-12:0/a-25:0/a-13:0/a-21:0) (SMP50759); Cardiolipin Biosynthesis CL(i-12:0/a-25:0/a-13:0/a-25:0) (SMP50760); Cardiolipin Biosynthesis CL(i-12:0/a-25:0/a-13:0/i-12:0) (SMP50761); Cardiolipin Biosynthesis CL(i-12:0/a-25:0/a-13:0/i-13:0) (SMP50762); Cardiolipin Biosynthesis CL(i-12:0/a-25:0/a-13:0/i-14:0) (SMP50763); Cardiolipin Biosynthesis CL(i-12:0/a-25:0/a-13:0/i-15:0) (SMP50764); Cardiolipin Biosynthesis CL(i-12:0/a-25:0/a-13:0/i-16:0) (SMP50765); Cardiolipin Biosynthesis CL(i-12:0/a-25:0/a-13:0/i-17:0) (SMP50766); Cardiolipin Biosynthesis CL(i-12:0/a-25:0/a-13:0/i-18:0) (SMP50767); Cardiolipin Biosynthesis CL(i-12:0/a-25:0/a-13:0/i-19:0) (SMP50768); Cardiolipin Biosynthesis CL(i-12:0/a-25:0/a-13:0/i-20:0) (SMP50769); Cardiolipin Biosynthesis CL(i-12:0/a-25:0/a-13:0/i-21:0) (SMP50770); Cardiolipin Biosynthesis CL(i-12:0/a-25:0/a-13:0/i-22:0) (SMP50771); Cardiolipin Biosynthesis CL(i-12:0/a-25:0/a-13:0/i-24:0) (SMP50772); Cardiolipin Biosynthesis CL(i-12:0/a-25:0/a-15:0/18:2(9Z,11Z)) (SMP50773); Cardiolipin Biosynthesis CL(i-12:0/a-25:0/a-15:0/a-13:0) (SMP50774); Cardiolipin Biosynthesis CL(i-12:0/a-25:0/a-15:0/a-15:0) (SMP50775); Cardiolipin Biosynthesis CL(i-12:0/a-25:0/a-15:0/a-17:0) (SMP50776); Cardiolipin Biosynthesis CL(i-12:0/a-25:0/a-15:0/a-21:0) (SMP50777); Cardiolipin Biosynthesis CL(i-12:0/a-25:0/a-15:0/a-25:0) (SMP50778); Cardiolipin Biosynthesis CL(i-12:0/a-25:0/a-15:0/i-12:0) (SMP50779); Cardiolipin Biosynthesis CL(i-12:0/a-25:0/a-15:0/i-13:0) (SMP50780); Cardiolipin Biosynthesis CL(i-12:0/a-25:0/a-15:0/i-14:0) (SMP50781); Cardiolipin Biosynthesis CL(i-12:0/a-25:0/a-15:0/i-15:0) (SMP50782); Cardiolipin Biosynthesis CL(i-12:0/a-25:0/a-15:0/i-16:0) (SMP50783); Cardiolipin Biosynthesis CL(i-12:0/a-25:0/a-15:0/i-17:0) (SMP50784); Cardiolipin Biosynthesis CL(i-12:0/a-25:0/a-15:0/i-18:0) (SMP50785); Cardiolipin Biosynthesis CL(i-12:0/a-25:0/a-15:0/i-19:0) (SMP50786); Cardiolipin Biosynthesis CL(i-12:0/a-25:0/a-15:0/i-20:0) (SMP50787); Cardiolipin Biosynthesis CL(i-12:0/a-25:0/a-15:0/i-21:0) (SMP50788); Cardiolipin Biosynthesis CL(i-12:0/a-25:0/a-15:0/i-22:0) (SMP50789); Cardiolipin Biosynthesis CL(i-12:0/a-25:0/a-15:0/i-24:0) (SMP50790); Cardiolipin Biosynthesis CL(i-12:0/a-25:0/a-17:0/18:2(9Z,11Z)) (SMP50791); Cardiolipin Biosynthesis CL(i-12:0/a-25:0/a-17:0/a-13:0) (SMP50792); Cardiolipin Biosynthesis CL(i-12:0/a-25:0/a-17:0/a-15:0) (SMP50793); Cardiolipin Biosynthesis CL(i-12:0/a-25:0/a-17:0/a-17:0) (SMP50794); Cardiolipin Biosynthesis CL(i-12:0/a-25:0/a-17:0/a-21:0) (SMP50795); Cardiolipin Biosynthesis CL(i-12:0/a-25:0/a-17:0/a-25:0) (SMP50796); Cardiolipin Biosynthesis CL(i-12:0/a-25:0/a-17:0/i-12:0) (SMP50797); Cardiolipin Biosynthesis CL(i-12:0/a-25:0/a-17:0/i-13:0) (SMP50798); Cardiolipin Biosynthesis CL(i-12:0/a-25:0/a-17:0/i-14:0) (SMP50799); Cardiolipin Biosynthesis CL(i-12:0/a-25:0/a-17:0/i-15:0) (SMP50800); Cardiolipin Biosynthesis CL(i-12:0/a-25:0/a-17:0/i-16:0) (SMP50801); Cardiolipin Biosynthesis CL(i-12:0/a-25:0/a-17:0/i-17:0) (SMP50802); Cardiolipin Biosynthesis CL(i-12:0/a-25:0/a-17:0/i-18:0) (SMP50803); Cardiolipin Biosynthesis CL(i-12:0/a-25:0/a-17:0/i-19:0) (SMP50804); Cardiolipin Biosynthesis CL(i-12:0/a-25:0/a-17:0/i-20:0) (SMP50805); Cardiolipin Biosynthesis CL(i-12:0/a-25:0/a-17:0/i-21:0) (SMP50806); Cardiolipin Biosynthesis CL(i-12:0/a-25:0/a-17:0/i-22:0) (SMP50807); Cardiolipin Biosynthesis CL(i-12:0/a-25:0/a-17:0/i-24:0) (SMP50808); Cardiolipin Biosynthesis CL(i-12:0/a-25:0/a-21:0/18:2(9Z,11Z)) (SMP50809); Cardiolipin Biosynthesis CL(i-12:0/a-25:0/a-21:0/a-13:0) (SMP50810); Cardiolipin Biosynthesis CL(i-12:0/a-25:0/a-21:0/a-15:0) (SMP50811); Cardiolipin Biosynthesis CL(i-12:0/a-25:0/a-21:0/a-17:0) (SMP50812); Cardiolipin Biosynthesis CL(i-12:0/a-25:0/a-21:0/a-21:0) (SMP50813); Cardiolipin Biosynthesis CL(i-12:0/a-25:0/a-21:0/a-25:0) (SMP50814); Cardiolipin Biosynthesis CL(i-12:0/a-25:0/a-21:0/i-12:0) (SMP50815); Cardiolipin Biosynthesis CL(i-12:0/a-25:0/a-21:0/i-13:0) (SMP50816); Cardiolipin Biosynthesis CL(i-12:0/a-25:0/a-21:0/i-14:0) (SMP50817); Cardiolipin Biosynthesis CL(i-12:0/a-25:0/a-21:0/i-15:0) (SMP50818); Cardiolipin Biosynthesis CL(i-12:0/a-25:0/a-21:0/i-16:0) (SMP50819); Cardiolipin Biosynthesis CL(i-12:0/a-25:0/a-21:0/i-17:0) (SMP50820); Cardiolipin Biosynthesis CL(i-12:0/a-25:0/a-21:0/i-18:0) (SMP50821); Cardiolipin Biosynthesis CL(i-12:0/a-25:0/a-21:0/i-19:0) (SMP50822); Cardiolipin Biosynthesis CL(i-12:0/a-25:0/a-21:0/i-20:0) (SMP50823); Cardiolipin Biosynthesis CL(i-12:0/a-25:0/a-21:0/i-21:0) (SMP50824); Cardiolipin Biosynthesis CL(i-12:0/a-25:0/a-21:0/i-22:0) (SMP50825); Cardiolipin Biosynthesis CL(i-12:0/a-25:0/a-21:0/i-24:0) (SMP50826); Cardiolipin Biosynthesis CL(i-12:0/a-25:0/a-25:0/18:2(9Z,11Z)) (SMP50827); Cardiolipin Biosynthesis CL(i-12:0/a-25:0/a-25:0/a-13:0) (SMP50828); Cardiolipin Biosynthesis CL(i-12:0/a-25:0/a-25:0/a-15:0) (SMP50829); Cardiolipin Biosynthesis CL(i-12:0/a-25:0/a-25:0/a-17:0) (SMP50830); Cardiolipin Biosynthesis CL(i-12:0/a-25:0/a-25:0/a-21:0) (SMP50831); Cardiolipin Biosynthesis CL(i-12:0/a-25:0/a-25:0/a-25:0) (SMP50832); Cardiolipin Biosynthesis CL(i-12:0/a-25:0/a-25:0/i-12:0) (SMP50833); Cardiolipin Biosynthesis CL(i-12:0/a-25:0/a-25:0/i-13:0) (SMP50834); Cardiolipin Biosynthesis CL(i-12:0/a-25:0/a-25:0/i-14:0) (SMP50835); Cardiolipin Biosynthesis CL(i-12:0/a-25:0/a-25:0/i-15:0) (SMP50836); Cardiolipin Biosynthesis CL(i-12:0/a-25:0/a-25:0/i-16:0) (SMP50837); Cardiolipin Biosynthesis CL(i-12:0/a-25:0/a-25:0/i-17:0) (SMP50838); Cardiolipin Biosynthesis CL(i-12:0/a-25:0/a-25:0/i-18:0) (SMP50839); Cardiolipin Biosynthesis CL(i-12:0/a-25:0/a-25:0/i-19:0) (SMP50840); Cardiolipin Biosynthesis CL(i-12:0/a-25:0/a-25:0/i-20:0) (SMP50841); Cardiolipin Biosynthesis CL(i-12:0/a-25:0/a-25:0/i-21:0) (SMP50842); Cardiolipin Biosynthesis CL(i-12:0/a-25:0/a-25:0/i-22:0) (SMP50843); Cardiolipin Biosynthesis CL(i-12:0/a-25:0/a-25:0/i-24:0) (SMP50844)